Nucleotides in Homo sapiens
Subsystem of IEC1907 (opencobra/cobratoolbox), a genome-scale metabolic model of Homo sapiens. It holds 14 reactions and 5 genes.
The model file names no subsystems; reactions are grouped by the subsystem or pathway that their identifiers have in BiGG, VMH, KEGG or MetaCyc, so a group may be only a fragment of its pathway.

1. cytidylate kinase (dCMP,dCTP) (CYTK12)
   dCMP + dCTP <-> 2 dCDP  (cytosol)
   Genes: CMPK1

2. cytidylate kinase (dCMP,UTP) (CYTK14)
   UTP + dCMP <-> dCDP + UDP  (cytosol)
   Genes: CMPK1

3. cytidylate kinase (dCMP)(GTP) (CYTK4)
   GTP + dCMP <-> GDP + dCDP  (cytosol)
   Genes: (AK5) or (AK5)

4. cytidylate kinase (CMP,dCTP) (CYTK9)
   CMP + dCTP <-> CDP + dCDP  (cytosol)
   Genes: CMPK1

5. cytidylate kinase (CMP)(GTP) (CYTK3)
   GTP + CMP <-> GDP + CDP  (cytosol)
   Genes: (AK5) or (AK5)

6. cytidylate kinase (CMP,UTP) (CYTK7)
   CMP + UTP <-> CDP + UDP  (cytosol)
   Genes: CMPK1

7. UMP kinase (CTP) (UMPK2)
   CTP + UMP <-> CDP + UDP  (cytosol)
   Genes: CMPK1

8. deoxyguanosine kinase (DGNSKm), EC 2.7.1.113, 2.7.1.145, 2.7.1.74
   ATP(4-) + Deoxyguanosine -> H+ + ADP + dGMP  (mitochondrion)
   Genes: (DGUOK) or (DGUOK) or (DGUOK) or (DGUOK) or (DGUOK)

9. nucleoside-diphosphatase (UDP), endoplasmic reticulum (NDP7er), EC 3.1.3.2, 3.6.1.5, 3.6.1.6
   UDP + H2O -> H+ + phosphate + UMP  (endoplasmic reticulum)

10. nucleoside-diphosphatase (dUDP) (NDP8), EC 3.6.1.23
   H2O + dUDP -> H+ + phosphate + dUMP  (cytosol)
   Genes: DTYMK

11. nucleoside-diphosphate kinase (ATP:GDP), mitochondrial (NDPK1m), EC 2.7.4.6
   ATP(4-) + GDP <-> ADP + GTP  (mitochondrion)
   Genes: NME4

12. nucleoside-diphosphate kinase (ATP:dTDP), mitochondrial (NDPK4m), EC 2.7.4.6
   ATP(4-) + dTDP <-> ADP + dTTP  (mitochondrion)
   Genes: NME4

13. UMP kinase (UTP) (UMPK3)
   UTP + UMP <-> 2 UDP  (cytosol)
   Genes: CMPK1

14. UMP kinase (GTP) (UMPK4)
   GTP + UMP <-> GDP + UDP  (cytosol)
   Genes: CMPK1